One subsystem of azospira_genomic (mishakula-group/community_sampling), a genome-scale metabolic model of an organism or community that the file does not name: 4 reactions and 1 gene.
The model file names no subsystems; reactions are grouped by the subsystem or pathway that their identifiers have in BiGG, VMH, KEGG or MetaCyc, so a group may be only a fragment of its pathway.

reaction | equation | compartment | EC | gene rule | PMID
Ethanol:NADP+ oxidoreductase | NADP0 [oryzae_c] + Ethanol0 [oryzae_c] + 0.01 oryzae_ALCD2y_oryzae_c upper bound [fraction_reaction] <=> H+0 [oryzae_c] + NADPH0 [oryzae_c] + Acetaldehyde0 [oryzae_c] + 0.01 oryzae_ALCD2y_oryzae_c lower bound [fraction_reaction] | several | 1.1.1.2 | oryzae_NC_016616_1_2241610_2242659 | -
Glycerol:NADP+ oxidoreductase | NADP0 [oryzae_c] + Glycerol0 [oryzae_c] + 0.01 oryzae_ALCD19y_oryzae_c upper bound [fraction_reaction] <=> H+0 [oryzae_c] + NADPH0 [oryzae_c] + D-Glyceraldehyde0 [oryzae_c] + 0.01 oryzae_ALCD19y_oryzae_c lower bound [fraction_reaction] | several | 1.1.1.2 | oryzae_NC_016616_1_2241610_2242659 | -
indole-3-ethanol:NADP+ oxidoreductase | NADP0 [oryzae_c] + Tryptophol0 [oryzae_c] + 0.01 oryzae_rxn01939_oryzae_c0_oryzae_c upper bound [fraction_reaction] <=> H+0 [oryzae_c] + NADPH0 [oryzae_c] + Indoleacetaldehyde0 [oryzae_c] + 0.01 oryzae_rxn01939_oryzae_c0_oryzae_c lower bound [fraction_reaction] | several | 1.1.1.2 | oryzae_NC_016616_1_2241610_2242659 | -
6-Hydroxyhexanoate:NADP+ oxidoreductase | NADP0 [oryzae_c] + 6-Hydroxyhexanoate0 [oryzae_c] + 0.01 oryzae_rxn03546_oryzae_c0_oryzae_c upper bound [fraction_reaction] <=> H+0 [oryzae_c] + NADPH0 [oryzae_c] + 6-Oxohexanoate0 [oryzae_c] + 0.01 oryzae_rxn03546_oryzae_c0_oryzae_c lower bound [fraction_reaction] | several | 1.1.1.2 | oryzae_NC_016616_1_2241610_2242659 | -

Subsystem: erythritol biosynthesis I